Glycine, serine and threonine metabolism in Serratia marcescens FGI94
Subsystem of Path2Models BMID000000142435, a genome-scale metabolic model of Serratia marcescens FGI94. It holds 39 reactions and 54 genes.
The model assigns no subsystems; reactions are grouped by the KEGG pathway of their KEGG reaction, so a group may be only a fragment of its pathway. Arrows are two-way because the pipeline did not curate directions.

- H2O + L-cystathionine dizwitterion <-> homocysteine zwitterion + L-serine in the intracellular. L-serine hydro-lyase (adding homocysteine; L-cystathionine-forming) (EC 4.2.1.22), encoded by D781_1541.
- homocysteine zwitterion + betaine <-> N,N-dimethylglycine zwitterion + L-methionine zwitterion in the intracellular. Trimethylaminoacetate:L-homosysteine S-methyltransferase (EC 2.1.1.5), encoded by D781_0208 or D781_0967 or D781_1398 or D781_3249 or D781_4212.
- H2O + O-phospho-L-serine <-> L-serine + phosphate in the intracellular. O-phospho-L-serine phosphohydrolase (EC 3.1.3.2, 3.1.3.26, 3.1.3.3, 3.1.3.8), encoded by D781_0616.
- (6R)-5,10-methylenetetrahydrofolate + H2O + glycine <-> L-serine + (6S)-5,6,7,8-tetrahydrofolate in the intracellular. 5,10-Methylenetetrahydrofolate:glycine hydroxymethyltransferase (EC 2.1.2.1), encoded by D781_3043 or D781_3383 or D781_3653.
- NH4(+) + pyruvate <-> L-serine in the intracellular. L-serine ammonia-lyase (EC 4.2.1.13, 4.3.1.15, 4.3.1.17, 4.3.1.19), encoded by D781_1543 or D781_2628 or D781_3038 or D781_0007 or D781_2285 or D781_4414.
- H(+) + CMP + 3-sn-phosphatidyl-L-serine <-> a CDP-diacylglycerol + L-serine in the intracellular. CDP-diacylglycerol:L-serine 3-phosphatidyltransferase (EC 2.7.8.8), encoded by D781_3484.
- H2O + D-glyceraldehyde 3-phosphate + L-tryptophan zwitterion <-> L-serine + (1S,2R)-1-C-(indol-3-yl)glycerol 3-phosphate(2-) in the intracellular. L-serine hydro-lyase [adding 1-C-(indol-3-yl)glycerol 3-phosphate; L-tryptophan and glyceraldehyde-3-phosphate-forming] (EC 4.2.1.20), encoded by D781_2421 or D781_2422.
- H2O + L-cysteine zwitterion <-> H(+) + L-serine + hydrogen sulfide in the intracellular. L-serine hydro-lyase (adding hydrogen sulfide, L-cysteine-forming) (EC 4.2.1.22, 4.4.1.1), encoded by D781_1541.
- L-serine + glyoxylate <-> glycine + 3-hydroxypyruvate in the intracellular. L-Serine:glyoxylate aminotransferase (EC 2.6.1.45), encoded by D781_3043 or D781_3383.
- glycine + acetaldehyde <-> L-allothreonine zwitterion in the intracellular. L-Allothreonine acetaldehyde-lyase (EC 4.1.2.48, 4.1.2.49, 4.1.2.5), encoded by D781_1580.
- H2O + sarcosine + dioxygen <-> hydrogen peroxide + glycine + formaldehyde in the intracellular. sarcosine:oxygen oxidoreductase (demethylating) (EC 1.5.3.1), encoded by D781_3044 or D781_3045 or D781_3046 or D781_3047.
- H2O + Electron-transferring flavoprotein + sarcosine <-> a reduced electron-transfer flavoprotein + glycine + formaldehyde in the intracellular. sarcosine:electron-transfer flavoprotein oxidoreductase (demethylating) (EC 1.5.8.3), encoded by D781_3044 or D781_3045 or D781_3046 or D781_3047.
- glycine + acetaldehyde <-> L-threonine zwitterion in the intracellular. L-threonine acetaldehyde-lyase (glycine-forming) (EC 4.1.2.48, 4.1.2.5), encoded by D781_1580.
- NH4(+) + 2-oxobutanoate <-> L-threonine zwitterion in the intracellular. L-threonine ammonia-lyase (2-oxobutanoate-forming) (EC 4.3.1.19), encoded by D781_0007 or D781_2285 or D781_4414.
- O-phosphonato-L-homoserine(2-) + H2O <-> L-threonine zwitterion + phosphate in the intracellular. O-phospho-L-homoserine phosphate-lyase (adding water;L-threonine-forming) (EC 4.2.3.1, 4.2.99.2), encoded by D781_0635.
- 2 H(+) + NADH(2-) + L-2-amino-3-oxobutanoate <-> L-threonine zwitterion + NAD(+) in the intracellular. L-threonine:NAD+ oxidoreductase (EC 1.1.1.103), encoded by D781_4488.
- H2O + betaine aldehyde + NAD(+) <-> 2 H(+) + NADH(2-) + betaine in the intracellular. p-cumic alcohol:NAD+ oxidoreductase (EC 1.2.1.3, 1.2.1.8), encoded by D781_1432.
- H2O + betaine aldehyde + NADP(+) <-> 2 H(+) + betaine + NADPH in the intracellular. p-Cumic alcohol:NADP+ oxidoreductase (EC 1.2.1.8), encoded by D781_1432.
- H(+) + NADH(2-) + 3-phospho-hydroxypyruvate <-> 3-phospho-D-glycerate + NAD(+) in the intracellular. 3-Phospho-D-glycerate:NAD+ 2-oxidoreductase (EC 1.1.1.95), encoded by D781_1529 or D781_3661.
- 3-phospho-D-glycerate <-> 2-phospho-D-glycerate in the intracellular. 2-Phospho-D-glycerate 2,3-phosphomutase (EC 5.4.2.1, 5.4.2.4), encoded by D781_0091 or D781_0517 or D781_0627 or D781_1218 or D781_4485.
- H(+) + 3-phospho-D-glycerate + ADP <-> D-glycerate + ATP in the intracellular. ATP:(R)-glycerate 3-phosphotransferase (EC 2.7.1.31), encoded by D781_0750 or D781_1065.
- H(+) + NADH(2-) + 3-hydroxypyruvate <-> D-glycerate + NAD(+) in the intracellular. D-Glycerate:NAD+ 2-oxidoreductase (EC 1.1.1.26, 1.1.1.29, 1.1.1.79, 1.1.1.81), encoded by D781_2547.
- H(+) + 3-hydroxypyruvate + NADPH <-> D-glycerate + NADP(+) in the intracellular. D-Glycerate:NADP+ 2-oxidoreductase (EC 1.1.1.79, 1.1.1.81, 1.1.1.92), encoded by D781_2547.
- H(+) + 4-phosphonato-L-aspartic acid(2-) + NADPH <-> L-aspartate 4-semialdehyde + NADP(+) + phosphate in the intracellular. L-Aspartate-4-semialdehyde:NADP+ oxidoreductase (phosphorylating) (EC 1.2.1.11), encoded by D781_4361.
- 2-oxoglutarate + L-2,4-diazaniumylbutyrate <-> L-aspartate 4-semialdehyde + L-glutamate in the intracellular. L-2,4-diaminobutyrate:2-oxoglutarate 4-aminotransferase (EC 2.6.1.-, 2.6.1.76), encoded by D781_0289 or D781_2291 or D781_2286.
- H(+) + NADH(2-) + L-aspartate 4-semialdehyde <-> L-homoserine zwitterion + NAD(+) in the intracellular. L-Homoserine:NAD+ oxidoreductase (EC 1.1.1.3), encoded by D781_0633 or D781_4453.
- H(+) + O-phosphonato-L-homoserine(2-) + ADP <-> ATP + L-homoserine zwitterion in the intracellular. ATP:L-homoserine O-phosphotransferase (EC 2.7.1.39), encoded by D781_0634.
- H(+) + L-aspartate 4-semialdehyde + NADPH <-> L-homoserine zwitterion + NADP(+) in the intracellular. L-homoserine:NADP+ oxidoreductase (EC 1.1.1.3), encoded by D781_0633 or D781_4453.
- H(+) + NADH(2-) + lipoylprotein <-> dihydrolipoylprotein + NAD(+) in the intracellular. dihydrolipoylprotein:NAD+ oxidoreductase (EC 1.8.1.4), encoded by D781_3746.
- NH4(+) + dihydrolipoylprotein + (6R)-5,10-methylenetetrahydrofolate <-> (6S)-5,6,7,8-tetrahydrofolate + S(8)-aminomethyldihydrolipoylprotein in the intracellular. S-aminomethyldihydrolipoylprotein:(6S)-tetrahydrofolate aminomethyltransferase (ammonia-forming) (EC 2.1.2.10), encoded by D781_3653 or D781_3043 or D781_3383.
- CO(2) + S(8)-aminomethyldihydrolipoylprotein <-> glycine + lipoylprotein in the intracellular. glycine:lipoylprotein oxidoreductase (decarboxylating and acceptor-aminomethylating) (EC 1.4.4.2), encoded by D781_3651.
- H(+) + CoA + L-2-amino-3-oxobutanoate <-> acetyl-CoA(4-) + glycine in the intracellular. Acetyl-CoA:glycine C-acetyltransferase (EC 2.3.1.29, 2.3.1.37), encoded by D781_4489.
- H2O + L-aspartate 4-semialdehyde + NAD(+) <-> H(+) + H(+) + NADH(2-) + L-aspartate(1-) in the intracellular. L-Aspartate-4-semialdehyde:NAD+ oxidoreductase (EC 1.2.1.-), encoded by D781_2287.
- ATP + L-aspartate(1-) <-> 4-phosphonato-L-aspartic acid(2-) + ADP in the intracellular. ATP:L-aspartate 4-phosphotransferase (EC 2.7.2.4), encoded by D781_0633 or D781_4208 or D781_4453.
- 2-oxoglutarate + O-phospho-L-serine <-> 3-phospho-hydroxypyruvate + L-glutamate in the intracellular. 3-Phosphoserine:2-oxoglutarate aminotransferase (EC 2.6.1.52), encoded by D781_1612.
- NH4(+) + pyruvate <-> D-serine zwitterion in the intracellular. D-serine ammonia-lyase (EC 4.3.1.18), encoded by D781_2212.
- H2O + ectoine zwitterion <-> N-alpha-Acetyl-L-2,4-diaminobutyrate in the intracellular. R09800 (EC 4.2.1.108), encoded by D781_2283.
- H2O + N-alpha-Acetyl-L-2,4-diaminobutyrate <-> acetate + L-2,4-diazaniumylbutyrate in the intracellular. N2-acetyl-L-2,4-diaminobutanoate amidohydrolase (EC 3.5.1.-), encoded by D781_2282.
- H(+) + L-2,4-diazaniumylbutyrate <-> CO(2) + propane-1,3-diamine in the intracellular. L-2,4-diaminobutanoate carboxy-lyase (EC 4.1.1.86), encoded by D781_2290.

Genes: D781_0091, D781_0517, D781_0627, D781_1218, D781_4485, D781_0289, D781_2291, D781_2286, D781_1432, D781_0750, D781_1065, D781_1529, D781_3661, D781_1541, D781_1580, D781_0633, D781_4208, D781_4453, D781_1612, D781_3044, D781_3045, D781_3046, D781_3047, D781_0616, D781_3043, D781_3383, D781_3653, D781_0007, D781_2285, D781_4414, D781_0635, D781_4488, D781_4489, D781_4361, D781_1543, D781_2628, D781_3038, D781_0634, D781_3651, D781_2212, D781_2547, D781_3746, D781_3484, D781_2421, D781_2422, D781_2290, D781_2283, D781_2282, D781_2287, D781_0208, D781_0967, D781_1398, D781_3249, D781_4212